Lactobacillus rhamnosus strain RI-004 (Tjmoutinho/Lactobacillus): Methane metabolism
Organism: Lacticaseibacillus rhamnosus
3 reactions and 6 genes.
The model file names no subsystems; reactions are grouped by the subsystem or pathway that their identifiers have in BiGG, VMH, KEGG or MetaCyc, so a group may be only a fragment of its pathway.

- ATP + D-fructose-6-phosphate <=> ADP + H+ + D-fructose-1,6-bisphosphate in the cytosol. ATP:D-fructose-6-phosphate 1-phosphotransferase (EC 2.7.1.11), encoded by 47715_._244_._peg_._2549 or 47715_._244_._peg_._2086.
- H2O + D-fructose-1,6-bisphosphate => Phosphate + D-fructose-6-phosphate in the cytosol. D-Fructose-1,6-bisphosphate 1-phosphohydrolase (EC 3.1.3.11), encoded by 47715_._244_._peg_._1568 or 47715_._244_._peg_._2087.
- D-fructose-1,6-bisphosphate <=> Glycerone-phosphate + Glyceraldehyde3-phosphate in the cytosol. D-fructose-1,6-bisphosphate D-glyceraldehyde-3-phosphate-lyase (glycerone-phosphate-forming) (EC 4.1.2.13), encoded by 47715_._244_._peg_._1835 or 47715_._244_._peg_._979.

Genes: 47715_._244_._peg_._2549, 47715_._244_._peg_._2086, 47715_._244_._peg_._1568, 47715_._244_._peg_._2087, 47715_._244_._peg_._1835, 47715_._244_._peg_._979